Steroid biosynthesis in an organism or community that the file does not name
Subsystem of Quek2008 - Genome-scale metabolic network of Mus musculus (ankueken/network_reduction_by_balanced_complexes), a genome-scale metabolic model of an organism or community that the file does not name. It holds 36 reactions.
The model file names no subsystems; reactions are grouped by the subsystem or pathway that their identifiers have in BiGG, VMH, KEGG or MetaCyc, so a group may be only a fragment of its pathway.

reaction | equation | compartment | EC | gene rule | PMID
R00702_f: Farnesyl-diphosphate:farnesyl-diphosphate farnesyltransferase | 2 trans,trans-Farnesyl diphosphate -> Pyrophosphate + H+ + Presqualene diphosphate | cytosol | - | - | -
R02872_f: Presqualene diphosphate:farnesyl-diphosphate farnesyltransferase | NADPH + H+ + Presqualene diphosphate -> Pyrophosphate + Squalene | cytosol | - | - | -
R02874_f: Squalene,hydrogen-donor:oxygen oxidoreductase (2,3-epoxidizing) | NADPH + Oxygen + H+ + Squalene -> H2O + (S)-2,3-Epoxysqualene | cytosol | - | - | -
R03199_f: (S)-2,3-Epoxysqualene mutase (cyclizing, lanosterol-forming) | (S)-2,3-Epoxysqualene -> Lanosterol | cytosol | - | - | -
R05640_f: Lanosterol,NADPH:oxygen oxidoreductase (14-methyl cleaving) | 3 NADPH + 3 Oxygen + 3 H+ + Lanosterol -> 4 H2O + Formate + 4,4-Dimethyl-5alpha-cholesta-8,14,24-trien-3beta-ol | cytosol | - | - | -
R05640_b: Lanosterol,NADPH:oxygen oxidoreductase (14-methyl cleaving) | 4 H2O + Formate + 4,4-Dimethyl-5alpha-cholesta-8,14,24-trien-3beta-ol -> 3 NADPH + 3 Oxygen + 3 H+ + Lanosterol | cytosol | - | - | -
R03199_b: (S)-2,3-Epoxysqualene mutase (cyclizing, lanosterol-forming) | Lanosterol -> (S)-2,3-Epoxysqualene | cytosol | - | - | -
R02874_b: Squalene,hydrogen-donor:oxygen oxidoreductase (2,3-epoxidizing) | H2O + (S)-2,3-Epoxysqualene -> NADPH + Oxygen + H+ + Squalene | cytosol | - | - | -
R02872_b: Presqualene diphosphate:farnesyl-diphosphate farnesyltransferase | Pyrophosphate + Squalene -> NADPH + H+ + Presqualene diphosphate | cytosol | - | - | -
R00702_b: Farnesyl-diphosphate:farnesyl-diphosphate farnesyltransferase | Pyrophosphate + H+ + Presqualene diphosphate -> 2 trans,trans-Farnesyl diphosphate | cytosol | - | - | -
R05639_b: 4,4-dimethyl-5a-cholesta-8,24-dien-3b-ol:NADP+ D14-oxidoreductase | NADPH + H+ + 4,4-Dimethyl-5alpha-cholesta-8,14,24-trien-3beta-ol -> 14-Demethyllanosterol | cytosol | - | - | -
R05639_f: 4,4-dimethyl-5a-cholesta-8,24-dien-3b-ol:NADP+ D14-oxidoreductase | 14-Demethyllanosterol -> NADPH + H+ + 4,4-Dimethyl-5alpha-cholesta-8,14,24-trien-3beta-ol | cytosol | - | - | -
R07509_f: rxn11683 | NADPH + CO2 + H+ + 14-Demethyllanosterol -> H2O + 4alpha-Methylzymosterol-4-carboxylate | cytosol | - | - | -
R07494_f: rxn07325 | 4alpha-Methylzymosterol-4-carboxylate -> NADPH + CO2 + H+ + 3-Keto-4-methylzymosterol | cytosol | - | - | -
R07495_f: 4alpha-methylzymosterol:NADP+ 3-oxidoreductase | 3-Keto-4-methylzymosterol -> NADPH + H+ + 4alpha-Methylzymosterol | cytosol | - | - | -
R07496_f: rxn07327 | 4alpha-Methylzymosterol -> Zymosterol | cytosol | - | - | -
R04804_f: delta8,24-Cholestadien-3beta-ol delta7-delta8-isomerase | Zymosterol -> 5alpha-Cholesta-7,24-dien-3beta-ol | cytosol | - | - | -
R05703_f: lanosterol D24-reductase | NADPH + H+ + 5alpha-Cholesta-7,24-dien-3beta-ol -> 5alpha-Cholest-7-en-3beta-ol | cytosol | - | - | -
R03310_f: 5alpha-cholest-7-en-3beta-ol, NADH:oxygen 5-oxidoreductase | NADH + Oxygen + H+ + 5alpha-Cholest-7-en-3beta-ol -> 2 H2O + Cholesta-5,7-dien-3beta-ol | cytosol | - | - | -
R01451_f: Cholesterol:NAD+ delta7-oxidoreductase | NADH + H+ + Cholesta-5,7-dien-3beta-ol -> Cholesterol | cytosol | - | - | -
R01461_f: Acyl-CoA:cholesterol O-acyltransferase | Acyl-CoA + Cholesterol -> Cholesterol ester | cytosol | - | - | -
R01462_f: cholesterol ester acylhydrolase | H2O + Cholesterol ester -> Fatty acid + Cholesterol | cytosol | - | - | -
R01462_b: cholesterol ester acylhydrolase | Fatty acid + Cholesterol -> H2O + Cholesterol ester | cytosol | - | - | -
R01461_b: Acyl-CoA:cholesterol O-acyltransferase | Cholesterol ester -> Acyl-CoA + Cholesterol | cytosol | - | - | -
R01451_b: Cholesterol:NAD+ delta7-oxidoreductase | Cholesterol -> NADH + H+ + Cholesta-5,7-dien-3beta-ol | cytosol | - | - | -
R01456_f: Cholesterol:NADP+ delta7-oxidoreductase | NADPH + H+ + Cholesta-5,7-dien-3beta-ol -> Cholesterol | cytosol | - | - | -
R01456_b: Cholesterol:NADP+ delta7-oxidoreductase | Cholesterol -> NADPH + H+ + Cholesta-5,7-dien-3beta-ol | cytosol | - | - | -
R03310_b: 5alpha-cholest-7-en-3beta-ol, NADH:oxygen 5-oxidoreductase | 2 H2O + Cholesta-5,7-dien-3beta-ol -> NADH + Oxygen + H+ + 5alpha-Cholest-7-en-3beta-ol | cytosol | - | - | -
R07215_f: 5alpha-cholest-7-en-3beta-ol, NADPH:oxygen 5-oxidoreductase | NADPH + Oxygen + H+ + 5alpha-Cholest-7-en-3beta-ol -> 2 H2O + Cholesta-5,7-dien-3beta-ol | cytosol | - | - | -
R07215_b: 5alpha-cholest-7-en-3beta-ol, NADPH:oxygen 5-oxidoreductase | 2 H2O + Cholesta-5,7-dien-3beta-ol -> NADPH + Oxygen + H+ + 5alpha-Cholest-7-en-3beta-ol | cytosol | - | - | -
R05703_b: lanosterol D24-reductase | 5alpha-Cholest-7-en-3beta-ol -> NADPH + H+ + 5alpha-Cholesta-7,24-dien-3beta-ol | cytosol | - | - | -
R04804_b: delta8,24-Cholestadien-3beta-ol delta7-delta8-isomerase | 5alpha-Cholesta-7,24-dien-3beta-ol -> Zymosterol | cytosol | - | - | -
R07496_b: rxn07327 | Zymosterol -> 4alpha-Methylzymosterol | cytosol | - | - | -
R07495_b: 4alpha-methylzymosterol:NADP+ 3-oxidoreductase | NADPH + H+ + 4alpha-Methylzymosterol -> 3-Keto-4-methylzymosterol | cytosol | - | - | -
R07494_b: rxn07325 | NADPH + CO2 + H+ + 3-Keto-4-methylzymosterol -> 4alpha-Methylzymosterol-4-carboxylate | cytosol | - | - | -
R07509_b: rxn11683 | H2O + 4alpha-Methylzymosterol-4-carboxylate -> NADPH + CO2 + H+ + 14-Demethyllanosterol | cytosol | - | - | -